Butanoate metabolism in Clostridiales bacterium UBA644 (metagenomic species pangenome msp_0771)
Subsystem of Gut microbiome atlas model msp_0771, a genome-scale metabolic model of Clostridiales bacterium UBA644 (metagenomic species pangenome msp_0771). It holds 9 reactions.
The model file names no subsystems; reactions are grouped by the subsystem or pathway that their identifiers have in BiGG, VMH, KEGG or MetaCyc, so a group may be only a fragment of its pathway.

reaction | equation | compartment | EC | gene rule | PMID
butyraldehyde:NAD+ oxidoreductase (CoA-acetylating) | NAD + CoA + Butanal → NADH + H+ + Butyryl-CoA | cytosol | 1.2.1.10, 1.2.1.57 | - | -
Butanoyl-CoA:orthophosphate butanoyltransferase | Phosphate + H+ + Butyryl-CoA ⇌ CoA + Butanoylphosphate | cytosol | 2.3.1.19 | - | -
ATP:butyrate 1-phosphotransferase | ADP + Butanoylphosphate → ATP + H+ + Butyrate | cytosol | 2.7.2.7 | - | -
4-Hydroxybutanoate:NAD+ oxidoreductase | NADH + H+ + 4-Oxobutanoate → NAD + 4-Hydroxybutanoate | cytosol | 1.1.1.61 | - | -
acetyl-CoA: 4-hydroxybutanoate CoA transferase | Acetyl-CoA + 4-Hydroxybutanoate ⇌ Acetate + 4-Hydroxybutyryl-CoA | cytosol | 2.8.3.- | - | -
4-hydroxybutyryl-CoA dehydratase | 4-Hydroxybutyryl-CoA ⇌ H2O + 3-Butenoyl-CoA | cytosol | 4.2.1.120 | - | -
Vinylacetyl-CoA delta3-delta2-isomerase | 3-Butenoyl-CoA ⇌ Crotonyl-CoA | cytosol | 5.3.3.3 | - | -
(S,S)-Butane-2,3-diol:NAD+ oxidoreductase | NADH + H+ + ACTN → NAD + (S,S)-2,3-Butanediol | cytosol | 1.1.1.76 | - | -
3-Butyn-1-al:NAD+ oxidoreductase | H2O + NAD + 3-Butyn-1-al → NADH + 2 H+ + 3-Butynoate | cytosol | 1.2.1.3 | - | -